EMBL GEMs Oceanobacillus picturae S1: Transport, extracellular
Organism: Oceanobacillus picturae S1
45 reactions and 32 genes.
The model file names no subsystems; reactions are grouped by the subsystem or pathway that their identifiers have in BiGG, VMH, KEGG or MetaCyc, so a group may be only a fragment of its pathway.

reaction | equation | compartment | EC | gene rule | PMID
Acetoacetate transport via proton symport | Acetoacetate [extracellular space] + H+ [extracellular space] <-> Acetoacetate [cytosol] + H+ [cytosol] | several | - | WP_036575210.1 | -
Acetaldehyde reversible transport | Acetaldehyde [extracellular space] <-> Acetaldehyde [cytosol] | several | - | none (spontaneous) | -
Alpha ketoglutaratemalate transporter | 2-Oxoglutarate [cytosol] + L-Malate [extracellular space] <-> L-Malate [cytosol] + 2-Oxoglutarate [extracellular space] | several | - | WP_036576553.1 | -
L alanine reversible transport via proton symport | L-Alanine [extracellular space] + H+ [extracellular space] <-> L-Alanine [cytosol] + H+ [cytosol] | several | - | WP_036577429.1 or WP_036578591.1 | -
Alanine-Sodium symporter | L-Alanine [extracellular space] + Sodium [extracellular space] -> L-Alanine [cytosol] + Sodium [cytosol] | several | - | WP_036577429.1 | -
D arabinose reversible transport | D Arabinose [extracellular space] <-> D Arabinose [cytosol] | several | - | - | -
Butyrate transport via proton symport, reversible | Butyrate (n-C4:0) [extracellular space] + H+ [extracellular space] <-> Butyrate (n-C4:0) [cytosol] + H+ [cytosol] | several | - | WP_036575210.1 | -
Benzoate transport (diffusion) | Benzoate [extracellular space] <-> Benzoate [cytosol] | several | - | none (spontaneous) | -
Lysine/Cadaverine antiporter | 1,5-Diaminopentane [cytosol] + H+ [extracellular space] + L-Lysine [extracellular space] -> H+ [cytosol] + L-Lysine [cytosol] + 1,5-Diaminopentane [extracellular space] | several | - | - | -
Choline transport via proton symport | Choline [extracellular space] + H+ [extracellular space] <-> Choline [cytosol] + H+ [cytosol] | several | - | WP_036573765.1 | -
CO2 transporter via diffusion | CO2 [extracellular space] <-> CO2 [cytosol] | several | - | none (spontaneous) | -
Cytidine transport in via sodium symport | Cytidine [extracellular space] + Sodium [extracellular space] -> Cytidine [cytosol] + Sodium [cytosol] | several | - | WP_036574171.1 | -
Deoxyadenosine transport in via proton symport | Deoxyadenosine [extracellular space] + H+ [extracellular space] -> Deoxyadenosine [cytosol] + H+ [cytosol] | several | - | WP_036574171.1 | -
Deoxycytidine transport in via proton symport | Deoxycytidine [extracellular space] + H+ [extracellular space] -> Deoxycytidine [cytosol] + H+ [cytosol] | several | - | WP_036574171.1 | -
Deoxyribose transport via ABC system | ATP [cytosol] + H2O [cytosol] + Deoxyribose [extracellular space] -> ADP [cytosol] + H+ [cytosol] + Phosphate [cytosol] + Deoxyribose [cytosol] | several | - | - | -
Deoxyuridine transport in via proton symport | Deoxyuridine [extracellular space] + H+ [extracellular space] -> Deoxyuridine [cytosol] + H+ [cytosol] | several | - | WP_036574171.1 | -
Ethanolamine transport via diffusion  extracellular | Ethanolamine [extracellular space] <-> Ethanolamine [cytosol] | several | - | - | -
Glyceraldehyde facilitated diffusion | D-Glyceraldehyde [extracellular space] <-> D-Glyceraldehyde [cytosol] | several | - | WP_036575421.1 | -
Glycolate transport via proton symport, reversible | Glycolate [extracellular space] + H+ [extracellular space] <-> Glycolate [cytosol] + H+ [cytosol] | several | - | - | -
Glycerol transport via channel | Glycerol [cytosol] <-> Glycerol [extracellular space] | several | - | WP_036575055.1 or WP_036575421.1 | -
Glycine reversible transport via proton symport | Glycine [extracellular space] + H+ [extracellular space] <-> Glycine [cytosol] + H+ [cytosol] | several | - | WP_036577429.1 | -
Glutathione transport | Reduced glutathione [extracellular space] -> Reduced glutathione [cytosol] | several | - | - | -
Guanine reversible transport via proton symport | Guanine [extracellular space] + H+ [extracellular space] -> Guanine [cytosol] + H+ [cytosol] | several | - | WP_036577245.1 or WP_051557638.1 | -
H2O transport via diffusion | H2O [extracellular space] <-> H2O [cytosol] | several | - | none (spontaneous) | -
H2St | Hydrogen sulfide [extracellular space] <-> Hydrogen sulfide [cytosol] | several | - | none (spontaneous) | -
Hypoxanthine reversible transport via proton symport | H+ [extracellular space] + Hypoxanthine [extracellular space] -> H+ [cytosol] + Hypoxanthine [cytosol] | several | - | WP_036577245.1 or WP_051557638.1 | -
Potassium reversible transport  via proton symport | H+ [extracellular space] + Potassium [extracellular space] -> H+ [cytosol] + Potassium [cytosol] | several | - | WP_031538014.1 or WP_036573381.1 or (WP_036573381.1 and WP_036573423.1) | -
Lactose transport via proton symport | H+ [extracellular space] + Lactose [extracellular space] <-> H+ [cytosol] + Lactose [cytosol] | several | - | - | -
Sodium proton antiporter  HNA is 11 | Sodium [cytosol] + H+ [extracellular space] -> H+ [cytosol] + Sodium [extracellular space] | several | - | WP_036572443.1 or WP_036572444.1 or WP_036572447.1 or WP_036572449.1 or WP_036572450.1 or WP_036572453.1 or WP_036572947.1 or WP_036574119.1 or WP_036575848.1 or WP_036577357.1 or WP_036578580.1 | -
Sodium proton antiporter (H:NA is 1.5) | 2 Sodium [cytosol] + 3 H+ [extracellular space] -> 3 H+ [cytosol] + 2 Sodium [extracellular space] | several | - | WP_036577438.1 | -
Ammonia reversible transport | Ammonium [extracellular space] <-> Ammonium [cytosol] | several | - | WP_036573888.1 (can also be spontaneous) | -
NMN transport via NMN glycohydrolase | H2O [cytosol] + NMN [extracellular space] -> H+ [cytosol] + Nicotinamide [cytosol] + Alpha-D-Ribose 5-phosphate [cytosol] | several | 3.2.2.14 | - | -
NO transport (diffusion) | Nitric oxide [extracellular space] <-> Nitric oxide [cytosol] | several | - | - | -
O2 transport  diffusion | O2 [extracellular space] <-> O2 [cytosol] | several | - | none (spontaneous) | -
Pantothenate reversible transport via proton symport | H+ [extracellular space] + (R)-Pantothenate [extracellular space] <-> H+ [cytosol] + (R)-Pantothenate [cytosol] | several | - | WP_036575003.1 | -
Pantothenate sodium symporter | Sodium [extracellular space] + (R)-Pantothenate [extracellular space] <-> Sodium [cytosol] + (R)-Pantothenate [cytosol] | several | - | WP_036577027.1 | -
L proline reversible transport via proton symport | H+ [extracellular space] + L-Proline [extracellular space] <-> H+ [cytosol] + L-Proline [cytosol] | several | - | WP_036575633.1 or WP_036577286.1 | -
Na+/Proline-L symporter | Sodium [extracellular space] + L-Proline [extracellular space] -> Sodium [cytosol] + L-Proline [cytosol] | several | - | WP_036577286.1 | -
Spermidine transport out via proton antiport | Spermidine [cytosol] + H+ [extracellular space] -> H+ [cytosol] + Spermidine [extracellular space] | several | - | WP_036577613.1 | -
Succinate transport via proton symport | H+ [extracellular space] + Succinate [extracellular space] <-> H+ [cytosol] + Succinate [cytosol] | several | - | WP_036573448.1 | -
Thymidine transport in via sodium symport | Sodium [extracellular space] + Thymidine [extracellular space] -> Sodium [cytosol] + Thymidine [cytosol] | several | - | WP_036574171.1 | -
Thiamine transport in via proton symport | H+ [extracellular space] + Thiamin [extracellular space] -> H+ [cytosol] + Thiamin [cytosol] | several | - | - | -
Urea transport via facilitate diffusion | Urea [extracellular space] <-> Urea [cytosol] | several | - | WP_036575421.1 | -
Uridine transport in via proton symport | H+ [extracellular space] + Uridine [extracellular space] -> H+ [cytosol] + Uridine [cytosol] | several | - | WP_036574171.1 | -
Uridine transport in via sodium symport | Sodium [extracellular space] + Uridine [extracellular space] -> Sodium [cytosol] + Uridine [cytosol] | several | - | WP_036574171.1 | -